Exchange and demand reactions in Ligilactobacillus murinus
Subsystem of 1622.0 (lanl/friendlyNets), a genome-scale metabolic model of Ligilactobacillus murinus. It holds 95 reactions.

Boundary reactions, extracellular space, both ways: Urea; H+; L-methionine R-oxide; Pb; Glycine; L-alanylglycine; ala-L-Thr-L; ala-L-glu-L; Salicin; Cd2+; GLUM; D-Fructose; L-Glutamate; Na+; Cu2+; D-Mannitol; Cys-Gly; NH3; Maltose; K+; Nicotinamide ribonucleotide; Glycerol; Gly-Met; Phosphate; L-Methionine; Zn2+; ala-L-asp-L; D-Glucose; Sucrose; Dulcose; Gly-Phe; D-Serine; Spermidine; L-Serine; Ferrichrome; D-Methionine; L-Aspartate; N-Acetyl-D-glucosamine; Butyro-betaine; Gly-Cys; Ursin; Putrescine; XAN; Gly-Gln; Riboflavin; Sorbitol; D-Alanine; D-Mannose; Fe2+; L-Lysine; BET; Gly-Tyr; Mn2+; ARSENOBETAINE; L-Methionine S-oxide; Hg2+; Ala-Leu; gly-asp-L; TRHL; D-Ribose; HYXN; crotonobetaine; gly-pro-L; Gly-Leu; BIOT; L-Ascorbate; gly-glu-L; Ala-Gln; Uracil; L-Glutamine; met-L-ala-L; gly-asn-L; Ala-His; Thiamin; CELB; N-Acetylmuramate; Cl-; H2O; Mg; fe3; O2; CO2.
Boundary reactions, cytosol, leaves the system: Biomass; glycogen(n-1); S-Adenosyl-4-methylthio-2-oxobutanoate.
Boundary reactions, extracellular space, enters the system: Folate; Chorismate; L-Tryptophan; GSH; Co2+; Ca2+; Heme; PAN; 1,2-Diacyl-sn-glycerol dioctadecanoyl.
Boundary reactions, extracellular space, leaves the system: 7-8-Diaminononanoate.